Pathway: Glycerolipid metabolism - Altererythrobacter sp. BO-6
KEGG pathway alh00561
Organism: Altererythrobacter sp. BO-6 (Prokaryotes > Bacteria > Alphaproteobacteria > Altererythrobacter)
Derived from the reference map by orthology, which does not show that the pathway is active here.
Class: Metabolism > Lipid metabolism

[Reactions]
* 1-Acyl-sn-glycerol 3-phosphate => Phosphatidate. Phosphatidate + CoA <=> 1-Acyl-sn-glycerol 3-phosphate + Acyl-CoA (R02241, EC 2.3.1.51). Catalysed by 1-acyl-sn-glycerol-3-phosphate acyltransferase: G6N82_07255.
* 1,2-Diacyl-sn-glycerol => Triacylglycerol. Triacylglycerol + CoA <=> 1,2-Diacyl-sn-glycerol + Acyl-CoA (R02251, EC 2.3.1.20). Catalysed by wax synthase / diacylglycerol O-acyltransferase: G6N82_03715.
* Acyl phosphate + sn-Glycerol 3-phosphate => 1-Acyl-sn-glycerol 3-phosphate. Acyl phosphate + sn-Glycerol 3-phosphate <=> 1-Acyl-sn-glycerol 3-phosphate + Orthophosphate (R12241, EC 2.3.1.275). Catalysed by acyl phosphate:glycerol-3-phosphate acyltransferase: plsY (G6N82_02415).
* 1,2-Diacyl-sn-glycerol => Phosphatidate. ATP + 1,2-Diacyl-sn-glycerol <=> ADP + Phosphatidate (R02240, EC 2.7.1.107). Catalysed by diacylglycerol kinase (ATP): G6N82_12575; diacylglycerol kinase (ATP): G6N82_08240.
* Digalactosyl-diacylglycerol => 1,2-Diacyl-3-beta-D-galactosyl-sn-glycerol. Digalactosyl-diacylglycerol + H2O <=> 1,2-Diacyl-3-beta-D-galactosyl-sn-glycerol + D-Galactose (R04470, EC 3.2.1.22). Catalysed by alpha-galactosidase: G6N82_04185.
* 1,2-Diacyl-sn-glycerol => 1,2-Diacyl-3-alpha-D-glucosyl-sn-glycerol. UDP-glucose + 1,2-Diacyl-sn-glycerol <=> UDP + 1,2-Diacyl-3-alpha-D-glucosyl-sn-glycerol (R10850, EC 2.4.1.337). Catalysed by 1,2-diacylglycerol 3-alpha-glucosyltransferase/glucuronosyltransferase: G6N82_08850.
* D-Glyceraldehyde <=> D-Glycerate. D-Glyceraldehyde + NAD+ + H2O <=> D-Glycerate + NADH + H+ (R01752, EC 1.2.1.3). Catalysed by aldehyde dehydrogenase (NAD+): G6N82_11705.
* D-Glycerate => 3-Phospho-D-glycerate. ATP + D-Glycerate <=> ADP + 3-Phospho-D-glycerate (R01514, EC 2.7.1.31). Catalysed by D-glycerate 3-kinase: G6N82_10725.
* Glycerol <=> D-Glyceraldehyde. Glycerol + NADP+ <=> D-Glyceraldehyde + NADPH + H+ (R01041, EC 1.1.1.2). Catalysed by alcohol dehydrogenase (NADP+): G6N82_05770.
